ABC transporters - Wolbachia endosymbiont of Drosophila melanogaster
KEGG pathway wol02010
Organism: Wolbachia endosymbiont of Drosophila melanogaster (Prokaryotes > Bacteria > Alphaproteobacteria > Wolbachia)
Projected from a reference pathway through KEGG orthologs, so not all of it need apply to this organism.
Class: Environmental Information Processing > Membrane transport

Interactions and regulation (reference wiring, genes placed by orthology):
- Orthophosphate is linked to the complex of pstB + WD_1019 [pstA] + WD_0202 [pstC] + WD_0378 [pstS] (relation type not given).
- Fe3+ is linked to the complex of WD_0153 [afuC] + WD_1136 [afuB] + WD_0897 [afuA] (relation type not given).
- Lipoprotein is linked to the complex of WD_0707 [lolD] + WD_1229 [lolC_E_F] (relation type not given).
- Heme is linked to the complex of WD_0411 [ccmA] + ccmB + ccmC (relation type not given).
- Phospholipid is linked to the complex of WD_0990 [mlaF] + WD_0989 [mlaE] + WD_1053 [mlaC] + WD_1105 [mlaD] (relation type not given).
- Zinc cation is linked to the complex of WD_0938 [znuC] + WD_0362 [znuB] + WD_0937 [znuA] (relation type not given).
- Biotin is linked to WD_1206 [bioY] (relation type not given).
- Biotin is linked to WD_1206 [bioY] (relation type not given).

Genes:
- WD_0897: iron compound ABC transporter, periplasmic iron compound-binding protein [K02012]
- WD_1136: iron compound ABC transporter, permease protein, putative [K02011]
- WD_0153: ABC transporter, ATP-binding protein [K02010; EC 7.2.2.7]
- WD_1053: conserved hypothetical protein [K07323]
- WD_1105: ABC transporter, periplasmic substrate-binding protein, putative [K02067]
- WD_0989: membrane protein, putative [K02066]
- WD_0990: ABC transporter, ATP-binding protein [K02065]
- WD_0378: phosphate ABC transporter, periplasmic phosphate-binding protein, putative [K02040]
- WD_0202: phosphate ABC transporter, permease protein, putative [K02037]
- WD_1019: phosphate ABC transporter, permease protein, putative [K02038]
- pstB (WD_0371): phosphate ABC transporter, ATP-binding protein [K02036; EC 7.3.2.1]
- WD_0937: cation ABC transporter, periplasmic cation-binding protein, putative [K09815]
- WD_0362: cation ABC transporter, permease protein, putative [K09816]
- WD_0938: cation ABC transporter, ATP-binding protein, putative [K09817; EC 7.2.2.20]
- WD_1206: bioY family protein [K03523]
- WD_1229: conserved hypothetical protein [K09808]
- WD_0707: ABC transporter, ATP-binding protein [K09810; EC 7.6.2.-]
- ccmC (WD_0340): heme exporter protein CcmC [K02195]
- ccmB (WD_1093): heme exporter protein CcmB [K02194]
- WD_0411: heme exporter protein CcmA [K02193; EC 7.6.2.5]
- WD_0770: type I secretion system ATPase [K12536]
